Lactobacillus aviarius strain UMNLAv97 (Tjmoutinho/Lactobacillus): Propanoate metabolism
Organism: Ligilactobacillus aviarius
5 reactions and 6 genes.
The model file names no subsystems; reactions are grouped by the subsystem or pathway that their identifiers have in BiGG, VMH, KEGG or MetaCyc, so a group may be only a fragment of its pathway.

- Pyruvate + Malonyl-CoA <=> Acetyl-CoA + Oxaloacetate in the cytosol. Malonyl-CoA:pyruvate carboxytransferase (EC 2.1.3.1), encoded by 1606__SBML_DOT@SBML_DOT__peg_._71.
- Pyruvate + D-methylmalonyl-CoA <=> Oxaloacetate + Propionyl-CoA in the cytosol. (S)-2-Methyl-3-oxopropanoyl-CoA:pyruvate carboxyltransferase (EC 2.1.3.1), encoded by 1606__SBML_DOT@SBML_DOT__peg_._71.
- Phosphate + Propionyl-CoA <=> CoA + Propionyl phosphate in the cytosol. propanoyl-CoA:phosphate propanoyltransferase (EC 2.3.1.-, 2.3.1.222, 2.3.1.8), encoded by 1606__SBML_DOT@SBML_DOT__peg_._1076.
- ATP + Propionate <=> ADP + Propionyl phosphate in the cytosol. ATP:propanoate phosphotransferase (EC 2.7.2.1, 2.7.2.15), encoded by 1606__SBML_DOT@SBML_DOT__peg_._1223 or 1606__SBML_DOT@SBML_DOT__peg_._1254 or 1606__SBML_DOT@SBML_DOT__peg_._1364.
- NAD + 2-Hydroxybutyrate <=> NADH + H+ + 2-Oxobutyrate in the cytosol. 2-Hydroxybutyrate:NAD+ oxidoreductase (EC 1.1.1.27), encoded by 1606__SBML_DOT@SBML_DOT__peg_._177.

Genes: 1606__SBML_DOT@SBML_DOT__peg_._71, 1606__SBML_DOT@SBML_DOT__peg_._1076, 1606__SBML_DOT@SBML_DOT__peg_._1223, 1606__SBML_DOT@SBML_DOT__peg_._1254, 1606__SBML_DOT@SBML_DOT__peg_._1364, 1606__SBML_DOT@SBML_DOT__peg_._177